Respiration in Helicobacter pylori Hp P 1
Subsystem of AGORA2 Helicobacter pylori Hp P 1, a genome-scale metabolic model of Helicobacter pylori Hp P 1, version 2.01. It holds 6 reactions and 6 genes.
Reactions are grouped by the subsystem they have in other AGORA2 strains.

1. ATP synthase (four protons for one ATP), periplasmatic
   ADP [cytoplasm] + 4 H+ [periplasm] + phosphate [cytoplasm] -> ATP [cytoplasm] + H2O [cytoplasm] + 3 H+ [cytoplasm]

2. cytochrome-c oxidase (2 protons), EC 1.9.3.1
   2 Ferrocytochrome C + 2 H+ + 0.5 O2 -> 2 Ferricytochrome c + H2O  (cytoplasm)
   Genes: AYS54_RS01705 or AYS54_RS01700 or AYS54_RS01695 or AYS54_RS01690

3. Cytochrome oxidase, proton pump (Menaquinol), periplasmatic
   4 H+ [cytoplasm] + Menaquinol 8 [cytoplasm] + 0.5 O2 [cytoplasm] -> H2O [cytoplasm] + 4 H+ [periplasm] + Menaquinone 8 [cytoplasm]

4. Fe2 NAD oxidoreductase
   2 Fe2+ + H+ + NAD+ <-> 2 Fe3+ + NADH  (cytoplasm)
   Genes: AYS54_RS02290

5. flavin reductase (NAD), EC 1.5.1.36, 1.5.1.41
   H+ + NADH + Riboflavin -> NAD+ + Reduced riboflavin  (cytoplasm)
   Genes: AYS54_RS03850

6. NADH dehydrogenase (ubiquinone-8 & 3.5 protons), periplasmatic
   4.5 H+ [cytoplasm] + NADH [cytoplasm] + Ubiquinone-8 [cytoplasm] -> 3.5 H+ [periplasm] + NAD+ [cytoplasm] + Ubiquinol-8 [cytoplasm]